Formic acid in Saccharomyces cerevisiae
Subsystem of A. niger genome-scale model (spabinger/memosys), a genome-scale metabolic model of Saccharomyces cerevisiae. It holds 3 reactions.

reaction | equation | compartment | EC | gene rule | PMID
r60: Formaldehyde dehydrogenase | Formaldehyde + Water + NAD+ ⇌ Formate + NADH | cytoplasm | 1.2.1.46 | - | -
r61: Formate oxidase | Formate + Oxygen → Carbon dioxide + Hydrogen peroxide | cytoplasm | 1.2.1.2 | - | -
r62: Formaldehyde dehydrogenase (glutathione) | Formaldehyde + NAD+ + Glutathione ⇌ S-Formylglutathione + NADH | cytoplasm | 1.2.1.1 | - | -